Membrane Lipid Metabolism in Lactiplantibacillus plantarum WCFS1
Subsystem of Model Exported from COBRA Toolbox (saranicolesousa/Project), a genome-scale metabolic model of Lactiplantibacillus plantarum WCFS1. It holds 3 reactions and 14 genes.
The model file names no subsystems; reactions are grouped by the subsystem or pathway that their identifiers have in BiGG, VMH, KEGG or MetaCyc, so a group may be only a fragment of its pathway.

1. acetyl CoA carboxylase, EC 6.4.1.2
   Acetyl CoA + ATP + Bicarbonate → ADP + H + Malonyl CoA + Phosphate  (cytosol)
   Genes: (COBRAProtein201 [lp_1678] and COBRAProtein203 [lp_1680] and (COBRAProtein193 [lp_0337] or COBRAProtein199 [lp_0854]) and (COBRAProtein200 [lp_1676] or COBRAProtein194 [lp_0362]) and COBRAProtein202 [lp_1679]) or ((COBRAProtein193 [lp_0337] or COBRAProtein199 [lp_0854]) and COBRAProtein198 [lp_0592] and (COBRAProtein195 [lp_0589] or COBRAProtein194 [lp_0362]) and COBRAProtein196 [lp_0590] and COBRAProtein197 [lp_0591])

2. Malonyl CoAacyl carrier protein S malonyltransferase, EC 2.3.1.-, 2.3.1.0, 2.3.1.39, 2.3.1.85, 2.3.1.86
   Acyl carrier Protein + Malonyl CoA → CoA + Malonyl acyl carrier protein  (cytosol)
   Genes: COBRAProtein561 [lp_1673]

3. beta ketoacyl ACP synthase III, EC 2.3.1.180
   Acetyl CoA + H + Malonyl acyl carrier protein → Acetoacetyl acyl carrier protein + CO2 + CoA  (cytosol)
   Genes: COBRAProtein314 [lp_0588] or COBRAProtein315 [lp_1671]